A KEGG organism pathway
Organism: Mycobacterium sp. JLS (Prokaryotes > Bacteria > Actinomycetota > Mycobacterium)
Derived from the reference map by orthology, which does not show that the pathway is active here.

Reactions:
  L-Glutamate => gamma-L-Glutamyl-L-cysteine. ATP + L-Glutamate + L-Cysteine <=> ADP + Orthophosphate + gamma-L-Glutamyl-L-cysteine (R00894, EC 6.3.2.2). Catalysed by glutamate---cysteine ligase: Mjls_5250; glutamate---cysteine ligase / carboxylate-amine ligase: Mjls_4754, Mjls_0563.
  5-Oxoproline => L-Glutamate. ATP + 5-Oxoproline + 2 H2O <=> ADP + Orthophosphate + L-Glutamate (R00251, EC 3.5.2.9). Catalysed by 5-oxoprolinase (ATP-hydrolysing) subunit A: Mjls_5112.
  Glutathione => Glutathione disulfide. Hydrogen peroxide + 2 Glutathione <=> Glutathione disulfide + 2 H2O (R00274, EC 1.11.1.9). Catalysed by glutathione peroxidase: Mjls_4940.
  Glutathione => Cys-Gly + L-Glutamate. Glutathione + H2O <=> Cys-Gly + L-Glutamate (R00494, EC 3.4.19.13). Catalysed by gamma-glutamyltranspeptidase / glutathione hydrolase: Mjls_2435, Mjls_0878.
  Cys-Gly => Glycine + L-Cysteine. Cys-Gly + H2O <=> L-Cysteine + Glycine (R00899, EC 3.4.11.1, 3.4.11.2). Catalysed by leucyl aminopeptidase: Mjls_3321; aminopeptidase N: Mjls_3610.
  Glutathione + L-Amino acid => (5-L-Glutamyl)-L-amino acid + Cys-Gly. Glutathione + L-Amino acid <=> Cys-Gly + (5-L-Glutamyl)-L-amino acid (R01262, EC 2.3.2.2). Catalysed by gamma-glutamyltranspeptidase / glutathione hydrolase: Mjls_2435, Mjls_0878.
  R-S-Glutathione => R-S-Cysteinylglycine + L-Glutamate. R-S-Glutathione + H2O <=> R-S-Cysteinylglycine + L-Glutamate (R03916, EC 2.3.2.2). Catalysed by gamma-glutamyltranspeptidase / glutathione hydrolase: Mjls_2435, Mjls_0878.
  R-S-Cysteinylglycine => S-Substituted L-cysteine + Glycine. R-S-Cysteinylglycine + H2O <=> S-Substituted L-cysteine + Glycine (R04951, EC 3.4.11.1, 3.4.11.2). Catalysed by leucyl aminopeptidase: Mjls_3321; aminopeptidase N: Mjls_3610.
  NADP+ => NADPH. Isocitrate + NADP+ <=> 2-Oxoglutarate + CO2 + NADPH + H+ (R00267, EC 1.1.1.42). Catalysed by isocitrate dehydrogenase: Mjls_1236.
  NADP+ => NADPH. 6-Phospho-D-gluconate + NADP+ <=> D-Ribulose 5-phosphate + CO2 + NADPH + H+ (R01528, EC 1.1.1.44). Catalysed by 6-phosphogluconate dehydrogenase: Mjls_2839, Mjls_0003.
  NADP+ => NADPH. beta-D-Glucose 6-phosphate + NADP+ <=> D-Glucono-1,5-lactone 6-phosphate + NADPH + H+ (R02736, EC 1.1.1.363, 1.1.1.49). Catalysed by glucose-6-phosphate 1-dehydrogenase: Mjls_0446, Mjls_2452, Mjls_5357.
  Putrescine => Spermidine. S-Adenosylmethioninamine + Putrescine <=> 5'-Methylthioadenosine + Spermidine (R01920, EC 2.5.1.16). Catalysed by spermidine synthase: Mjls_1862.
  Cadaverine => Aminopropylcadaverine. S-Adenosylmethioninamine + Cadaverine <=> 5'-Methylthioadenosine + Aminopropylcadaverine (R08359, EC 2.5.1.16). Catalysed by spermidine synthase: Mjls_1862.

The pathway described above: Glutathione metabolism - Mycobacterium sp. JLS
KEGG pathway mjl00480
Class: Metabolism > Metabolism of other amino acids
